Lysine biosynthesis in an organism or community that the file does not name
Subsystem of SRR9220393.asm1 (Gibbons-Lab/2021_microbiome_course_data), a genome-scale metabolic model of an organism or community that the file does not name. It holds 6 reactions and 4 genes.
The model file names no subsystems; reactions are grouped by the subsystem or pathway that their identifiers have in BiGG, VMH, KEGG or MetaCyc, so a group may be only a fragment of its pathway.

1. E N-acetyl-L,L-diaminopimelate aminotransferase, EC 2.6.1.-
   L-Glutamate + N-Acetyl-L-2-amino-6-oxopimelate ⇌ 2-Oxoglutarate + N6-Acetyl-LL-2,6-diaminoheptanedioate  (cytosol)
   Genes: k141_130_22

2. AACT
   Acetyl-CoA + 2-Oxoglutarate + H2O + 2 H+ ⇌ Coenzyme A + 2 Hydroxybutane 1 2 4 tricarboxylate C7H7O7  (cytosol)
   Genes: k141_259_36

3. HCITI
   2 Hydroxybutane 1 2 4 tricarboxylate C7H7O7 ⇌ Homoisocitrate C7H7O7  (cytosol)

4. HICITD
   Homoisocitrate C7H7O7 + Nicotinamide adenine dinucleotide ⇌ 2 Oxoadipate + CO2 + 3 H+ + Nicotinamide adenine dinucleotide - reduced  (cytosol)
   Genes: k141_259_36

5. N-acetyl-L,L-diaminopimelate deacetylase, EC 3.5.1.47
   H2O + N6-Acetyl-LL-2,6-diaminoheptanedioate ⇌ LL-2,6-Diaminoheptanedioate + Acetate  (cytosol)
   Genes: k141_249_81

6. Dihydrodipicolinate reductase (NADH) reversible, EC 1.3.1.26
   2,3-Dihydrodipicolinate + H+ + Nicotinamide adenine dinucleotide - reduced → Nicotinamide adenine dinucleotide + 2,3,4,5-Tetrahydrodipicolinate  (cytosol)
   Genes: k141_259_80